A KEGG organism pathway
Organism: Fusobacterium necrophorum subsp. funduliforme (Prokaryotes > Bacteria > Fusobacteriota > Fusobacterium)
Genes are placed on KEGG's reference pathway by orthology. The organism may not use every step.

Reaction sequence 1 (genes listed for only part of it)
1. IMP => Xanthosine 5'-phosphate. IMP + NAD+ + H2O <=> Xanthosine 5'-phosphate + NADH + H+ (R01130, EC 1.1.1.205). Catalysed by IMP dehydrogenase: guaB (BSQ88_09745).
2. Xanthosine 5'-phosphate => GMP. ATP + Xanthosine 5'-phosphate + Ammonia <=> AMP + Diphosphate + GMP (R01230, EC 6.3.5.2). Catalysed by GMP synthase (glutamine-hydrolysing): BSQ88_06465. Alternatively: ATP + Xanthosine 5'-phosphate + L-Glutamine + H2O <=> AMP + Diphosphate + GMP + L-Glutamate (R01231, EC 6.3.5.2). Catalysed by GMP synthase (glutamine-hydrolysing): BSQ88_06465.
3. GMP <=> GDP. ATP + GMP <=> ADP + GDP (R00332, EC 2.7.4.8). Catalysed by guanylate kinase: BSQ88_00615.
4. GDP <=> GTP. Reaction R00330. No gene is listed for this step.

Reaction sequence 2 (genes listed for only part of it)
1. ADP => dADP. dADP + Thioredoxin disulfide + H2O <=> Thioredoxin + ADP (R02017, EC 1.17.4.1). Catalysed by ribonucleoside-diphosphate reductase alpha chain: BSQ88_08585; ribonucleoside-diphosphate reductase beta chain: BSQ88_08580.
2. dADP <=> dATP. Reaction R01137. No gene is listed for this step.
3. New starting compound: GDP => dGDP. dGDP + Thioredoxin disulfide + H2O <=> GDP + Thioredoxin (R02019, EC 1.17.4.1). Catalysed by ribonucleoside-diphosphate reductase alpha chain: BSQ88_08585; ribonucleoside-diphosphate reductase beta chain: BSQ88_08580.
4. dGDP <=> dGTP. Reaction R01857. No gene is listed for this step.
5. New starting compound: CDP => dCDP. dCDP + Thioredoxin disulfide + H2O <=> Thioredoxin + CDP (R02024, EC 1.17.4.1). Catalysed by ribonucleoside-diphosphate reductase alpha chain: BSQ88_08585; ribonucleoside-diphosphate reductase beta chain: BSQ88_08580.
6. dCDP <=> dCTP. Reaction R02326. No gene is listed for this step.
7. New starting compound: UDP <=> dUDP. dUDP + Thioredoxin disulfide + H2O <=> Thioredoxin + UDP (R02018, EC 1.17.4.1). Catalysed by ribonucleoside-diphosphate reductase alpha chain: BSQ88_08585; ribonucleoside-diphosphate reductase beta chain: BSQ88_08580.
8. dUDP <=> dUTP. Reaction R02331. No gene is listed for this step.

Reaction sequence 3 (genes listed for only part of it)
1. UDP <=> dUDP. Reaction R02018 (BSQ88_08585, BSQ88_08580), as in step 7 of reaction sequence 2.
2. dUDP <=> dUTP. Reaction R02331. No gene is listed for this step.
3. dUTP => dUMP. dUTP + H2O <=> dUMP + Diphosphate (R02100, EC 3.6.1.23). Catalysed by dUTP diphosphatase: BSQ88_00750.
4. dUMP => dTMP. dUMP + 5,10-Methylenetetrahydrofolate <=> Dihydrofolate + dTMP (R02101, EC 2.1.1.45). Catalysed by thymidylate synthase: thyA (BSQ88_04680).
5. dTMP => dTDP. ATP + dTMP <=> ADP + dTDP (R02094, EC 2.7.4.9). Catalysed by dTMP kinase: BSQ88_09605.
6. dTDP <=> dTTP. Reaction R02093. No gene is listed for this step.

Reaction sequence 4 (genes listed for only part of it)
1. IMP => N6-(1,2-Dicarboxyethyl)-AMP. GTP + IMP + L-Aspartate <=> GDP + Orthophosphate + N6-(1,2-Dicarboxyethyl)-AMP (R01135, EC 6.3.4.4). Catalysed by adenylosuccinate synthase: BSQ88_04365.
2. N6-(1,2-Dicarboxyethyl)-AMP => AMP. N6-(1,2-Dicarboxyethyl)-AMP <=> Fumarate + AMP (R01083, EC 4.3.2.2). Catalysed by adenylosuccinate lyase: BSQ88_00900, BSQ88_05360.
3. AMP <=> ADP. ATP + AMP <=> 2 ADP (R00127, EC 2.7.4.3). Catalysed by adenylate kinase: BSQ88_09815.
4. ADP <=> ATP. Reaction R00331. No gene is listed for this step.

Further reactions
Adenosine => Inosine. Adenosine + H2O <=> Inosine + Ammonia (R01560, EC 3.5.4.4). Catalysed by purine-nucleoside/S-methyl-5'-thioadenosine phosphorylase / adenosine deaminase: pgeF (BSQ88_00175).
Inosine <=> Hypoxanthine. Inosine + Orthophosphate <=> Hypoxanthine + alpha-D-Ribose 1-phosphate (R01863, EC 2.4.2.1). Catalysed by purine-nucleoside phosphorylase: deoD (BSQ88_08620); purine-nucleoside/S-methyl-5'-thioadenosine phosphorylase / adenosine deaminase: pgeF.
UMP <=> UDP. ATP + UMP <=> ADP + UDP (R00158, EC 2.7.4.22). Catalysed by uridylate kinase: BSQ88_09630.
Guanosine <=> Guanine. Guanosine + Orthophosphate <=> Guanine + alpha-D-Ribose 1-phosphate (R02147, EC 2.4.2.1). Catalysed by purine-nucleoside phosphorylase: deoD; purine-nucleoside/S-methyl-5'-thioadenosine phosphorylase / adenosine deaminase: pgeF.
Adenine <=> AMP. AMP + Diphosphate <=> Adenine + 5-Phospho-alpha-D-ribose 1-diphosphate (R00190, EC 2.4.2.7). Catalysed by adenine phosphoribosyltransferase: BSQ88_08315.
Hypoxanthine => IMP. IMP + Diphosphate <=> Hypoxanthine + 5-Phospho-alpha-D-ribose 1-diphosphate (R01132, EC 2.4.2.8). Catalysed by hypoxanthine phosphoribosyltransferase: hpt (BSQ88_07560).
Deoxyguanosine <=> Guanine. Deoxyguanosine + Orthophosphate <=> Guanine + 2-Deoxy-D-ribose 1-phosphate (R01969, EC 2.4.2.1). Catalysed by purine-nucleoside phosphorylase: deoD.
Guanine => GMP. GMP + Diphosphate <=> Guanine + 5-Phospho-alpha-D-ribose 1-diphosphate (R01229, EC 2.4.2.22, 2.4.2.8). Catalysed by hypoxanthine phosphoribosyltransferase: hpt; xanthine phosphoribosyltransferase: BSQ88_06195.
dGMP <=> dGDP. ATP + dGMP <=> ADP + dGDP (R02090, EC 2.7.4.8). Catalysed by guanylate kinase: BSQ88_00615.
Uracil => UMP. UMP + Diphosphate <=> Uracil + 5-Phospho-alpha-D-ribose 1-diphosphate (R00966, EC 2.4.2.9). Catalysed by uracil phosphoribosyltransferase: BSQ88_01620.
Uridine => UMP. ATP + Uridine <=> ADP + UMP (R00964, EC 2.7.1.48). Catalysed by uridine kinase: BSQ88_05790.
Uridine => UMP. GTP + Uridine <=> GDP + UMP (R00968, EC 2.7.1.48). Catalysed by uridine kinase: BSQ88_05790.
Uridine <=> Uracil. Uridine + Orthophosphate <=> Uracil + alpha-D-Ribose 1-phosphate (R01876, EC 2.4.2.3). Catalysed by uridine phosphorylase: udp (BSQ88_00255).
Cytidine => CMP. ATP + Cytidine <=> ADP + CMP (R00513, EC 2.7.1.48). Catalysed by uridine kinase: BSQ88_05790.
CMP <=> CDP. ATP + CMP <=> ADP + CDP (R00512, EC 2.7.4.25). Catalysed by CMP/dCMP kinase: BSQ88_04350.
Cytidine => CMP. GTP + Cytidine <=> GDP + CMP (R00517, EC 2.7.1.48). Catalysed by uridine kinase: BSQ88_05790.
Cytidine => Uridine. Cytidine + H2O <=> Uridine + Ammonia (R01878, EC 3.5.4.5). Catalysed by cytidine deaminase: cdd (BSQ88_00260).
dCMP => dUMP. dCMP + H2O <=> dUMP + Ammonia (R01663, EC 3.5.4.12). Catalysed by dCMP deaminase: BSQ88_09980.
dUMP => dUDP. ATP + dUMP <=> ADP + dUDP (R02098, EC 2.7.4.9). Catalysed by dTMP kinase: BSQ88_09605.
dCMP <=> dCDP. ATP + dCMP <=> ADP + dCDP (R01665, EC 2.7.4.25). Catalysed by CMP/dCMP kinase: BSQ88_04350.
Deoxycytidine => Deoxyuridine. Deoxycytidine + H2O <=> Deoxyuridine + Ammonia (R02485, EC 3.5.4.5). Catalysed by cytidine deaminase: cdd.
dTTP => dTMP. dTTP + H2O <=> dTMP + Diphosphate (R11323, EC 3.6.1.-). Catalysed by nucleoside triphosphate pyrophosphatase: BSQ88_09535.
Adenosine <=> Adenine. Adenosine + Orthophosphate <=> Adenine + alpha-D-Ribose 1-phosphate (R01561, EC 2.4.2.1). Catalysed by purine-nucleoside phosphorylase: deoD; purine-nucleoside/S-methyl-5'-thioadenosine phosphorylase / adenosine deaminase: pgeF.
Xanthine => Xanthosine 5'-phosphate. Xanthosine 5'-phosphate + Diphosphate <=> Xanthine + 5-Phospho-alpha-D-ribose 1-diphosphate (R02142, EC 2.4.2.22, 2.4.2.8). Catalysed by hypoxanthine phosphoribosyltransferase: hpt; xanthine phosphoribosyltransferase: BSQ88_06195.
Xanthosine <=> Xanthine. Xanthosine + Orthophosphate <=> Xanthine + alpha-D-Ribose 1-phosphate (R02297, EC 2.4.2.1). Catalysed by purine-nucleoside phosphorylase: deoD.
ATP => dATP. ATP + Formate <=> dATP + CO2 + H2O (R11634, EC 1.1.98.6). Catalysed by ribonucleoside-triphosphate reductase (formate): BSQ88_07645.
GTP => dGTP. GTP + Formate <=> dGTP + CO2 + H2O (R11633, EC 1.1.98.6). Catalysed by ribonucleoside-triphosphate reductase (formate): BSQ88_07645.
UTP => UMP. UTP + H2O <=> UMP + Diphosphate (R00662, EC 3.6.1.-). Catalysed by nucleoside triphosphate pyrophosphatase: BSQ88_09535.
UTP => dUTP. UTP + Formate <=> dUTP + CO2 + H2O (R11635, EC 1.1.98.6). Catalysed by ribonucleoside-triphosphate reductase (formate): BSQ88_07645.
CTP => CMP. CTP + H2O <=> CMP + Diphosphate (R00515, EC 3.6.1.-). Catalysed by nucleoside triphosphate pyrophosphatase: BSQ88_09535.
CTP => dCTP. CTP + Formate <=> dCTP + CO2 + H2O (R11636, EC 1.1.98.6). Catalysed by ribonucleoside-triphosphate reductase (formate): BSQ88_07645.
XTP => Xanthosine 5'-phosphate. XTP + H2O <=> Xanthosine 5'-phosphate + Diphosphate (R02720, EC 3.6.1.66). Catalysed by XTP/dITP diphosphohydrolase: BSQ88_05825.
dITP => 2'-Deoxyinosine 5'-phosphate. dITP + H2O <=> 2'-Deoxyinosine 5'-phosphate + Diphosphate (R03531, EC 3.6.1.66). Catalysed by XTP/dITP diphosphohydrolase: BSQ88_05825.
Deoxyinosine <=> Hypoxanthine. Deoxyinosine + Orthophosphate <=> Hypoxanthine + 2-Deoxy-D-ribose 1-phosphate (R02748, EC 2.4.2.1). Catalysed by purine-nucleoside phosphorylase: deoD.
dAMP <=> dADP. ATP + dAMP <=> ADP + dADP (R01547, EC 2.7.4.3). Catalysed by adenylate kinase: BSQ88_09815.
Deoxyadenosine <=> Adenine. Deoxyadenosine + Orthophosphate <=> Adenine + 2-Deoxy-D-ribose 1-phosphate (R02557, EC 2.4.2.1). Catalysed by purine-nucleoside phosphorylase: deoD.

This pathway is Nucleotide metabolism - Fusobacterium necrophorum subsp. funduliforme.
KEGG pathway fnf01232
Class: Pathway map
